Pathway: Degradation of aromatic compounds - Streptomyces tubbatahanensis
KEGG pathway stub01220
Organism: Streptomyces tubbatahanensis (Prokaryotes > Bacteria > Actinomycetota > Streptomyces)
Projected from a reference pathway through KEGG orthologs, so not all of it need apply to this organism.
Class: Pathway map

Microorganisms are known to be capable of degrading diverse chemical substances including man-made chemicals in the environment that are mostly aromatic compounds. This diagram illustrates combination patterns of reaction modules for biodegradation of aromatic compounds, consisting of three main types of ring dihydroxylation modules, followed by meta- or ortho-cleavage modules, together with an optional preprocessing module for converting methyl group to carboxyl group on the aromatic ring.

Reactions:
* 2-Hydroxy-2,4-pentadienoate => 4-Hydroxy-2-oxopentanoate. 2-Hydroxy-2,4-pentadienoate + H2O <=> 4-Hydroxy-2-oxopentanoate (R02601, EC 4.2.1.80). Catalysed by 2-keto-4-pentenoate hydratase: MMF93_22405.
* 4-Hydroxy-2-oxopentanoate => Pyruvate + Acetaldehyde. Acetaldehyde + Pyruvate <=> 4-Hydroxy-2-oxopentanoate (R00750, EC 4.1.3.39). Catalysed by 4-hydroxy 2-oxovalerate aldolase: dmpG (MMF93_22415).
* Acetaldehyde => Acetyl-CoA. Acetaldehyde + CoA + NAD+ <=> Acetyl-CoA + NADH + H+ (R00228, EC 1.2.1.10). Catalysed by acetaldehyde dehydrogenase: MMF93_22410.
* trans-Cinnamate => cis-3-(3-Carboxyethenyl)-3,5-cyclohexadiene-1,2-diol. trans-Cinnamate + Oxygen + NADH + H+ <=> cis-3-(3-Carboxyethenyl)-3,5-cyclohexadiene-1,2-diol + NAD+ (R06783, EC 1.14.12.19). Catalysed by 3-phenylpropionate/trans-cinnamate dioxygenase ferredoxin reductase component: MMF93_08645, MMF93_10580; 3-phenylpropionate/trans-cinnamate dioxygenase ferredoxin component: MMF93_07515, MMF93_29595.
* 2-Oxo-2,3-dihydrofuran-5-acetate => 3-Oxoadipate. 2-Oxo-2,3-dihydrofuran-5-acetate + H2O <=> 3-Oxoadipate (R02991, EC 3.1.1.24). Catalysed by 3-oxoadipate enol-lactonase / 4-carboxymuconolactone decarboxylase: pcaC (MMF93_27115), MMF93_29165.
* 3,4-Dihydroxybenzoate => 3-Carboxy-cis,cis-muconate. 3,4-Dihydroxybenzoate + Oxygen <=> 3-Carboxy-cis,cis-muconate (R01631, EC 1.13.11.3). Catalysed by protocatechuate 3,4-dioxygenase, alpha subunit: pcaG (MMF93_29175); protocatechuate 3,4-dioxygenase, beta subunit: pcaH (MMF93_29180).
* 3-Carboxy-cis,cis-muconate => 2-Carboxy-2,5-dihydro-5-oxofuran-2-acetate. 2-Carboxy-2,5-dihydro-5-oxofuran-2-acetate <=> 3-Carboxy-cis,cis-muconate (R03307, EC 5.5.1.2). Catalysed by 3-carboxy-cis,cis-muconate cycloisomerase: pcaB (MMF93_29170).
* 2-Carboxy-2,5-dihydro-5-oxofuran-2-acetate => 2-Oxo-2,3-dihydrofuran-5-acetate. 2-Carboxy-2,5-dihydro-5-oxofuran-2-acetate <=> 2-Oxo-2,3-dihydrofuran-5-acetate + CO2 (R03470, EC 4.1.1.44). Catalysed by 3-oxoadipate enol-lactonase / 4-carboxymuconolactone decarboxylase: pcaC, MMF93_29165.
* 4-Hydroxybenzoate => 3,4-Dihydroxybenzoate. 4-Hydroxybenzoate + Oxygen + NADPH + H+ <=> 3,4-Dihydroxybenzoate + NADP+ + H2O (R01298, EC 1.14.13.2). Catalysed by p-hydroxybenzoate 3-monooxygenase: MMF93_29160.
* Phenol => 4-Hydroxybenzoate. 4-Hydroxybenzoate <=> Phenol + CO2 (R01238, EC 4.1.1.61). Catalysed by flavin prenyltransferase: MMF93_19055.
* Adipate semialdehyde => Adipate. Adipate semialdehyde + NADP+ + H2O <=> Adipate + NADPH + H+ (R05099, EC 1.2.1.4). Catalysed by NADP-dependent aldehyde dehydrogenase: MMF93_07335.
* 3,4-Dihydroxy-9,10-secoandrosta-1,3,5(10)-triene-9,17-dione => 3-Hydroxy-5,9,17-trioxo-4,5:9,10-disecoandrosta-1(10),2-dien-4-oate. 3,4-Dihydroxy-9,10-secoandrosta-1,3,5(10)-triene-9,17-dione + Oxygen <=> 3-Hydroxy-5,9,17-trioxo-4,5:9,10-disecoandrosta-1(10),2-dien-4-oate (R04597, EC 1.13.11.25). Catalysed by 3,4-dihydroxy-9,10-secoandrosta-1,3,5(10)-triene-9,17-dione 4,5-dioxygenase: MMF93_31675.
* Phenylpropanoate => cis-3-(Carboxy-ethyl)-3,5-cyclo-hexadiene-1,2-diol. Phenylpropanoate + Oxygen + NADH + H+ <=> cis-3-(Carboxy-ethyl)-3,5-cyclo-hexadiene-1,2-diol + NAD+ (R06782, EC 1.14.12.19). Catalysed by 3-phenylpropionate/trans-cinnamate dioxygenase ferredoxin reductase component: MMF93_08645, MMF93_10580; 3-phenylpropionate/trans-cinnamate dioxygenase ferredoxin component: MMF93_07515, MMF93_29595.
* 1-Hydroxymethylnaphthalene => 1-Naphthaldehyde. 1-Hydroxymethylnaphthalene + NAD+ <=> 1-Naphthaldehyde + NADH + H+ (R06917, EC 1.1.1.1). Catalysed by S-(hydroxymethyl)glutathione dehydrogenase / alcohol dehydrogenase: MMF93_09975; alcohol dehydrogenase, propanol-preferring: MMF93_29030.
* (2-Naphthyl)methanol => 2-Naphthaldehyde. (2-Naphthyl)methanol + NAD+ <=> 2-Naphthaldehyde + NADH + H+ (R06927, EC 1.1.1.1). Catalysed by S-(hydroxymethyl)glutathione dehydrogenase / alcohol dehydrogenase: MMF93_09975; alcohol dehydrogenase, propanol-preferring: MMF93_29030.
